One subsystem of Model Exported from COBRA Toolbox (ashi198/GSMM_internship), a genome-scale metabolic model of an organism or community that the file does not name: 7 reactions and 8 genes.

- NAD+ + Testosterone ⇌ NADH + H+ + Androstenedione in the unknownCompartment1. testosterone:NAD+ 17-oxidoreductase, encoded by WP_029223568.1 or WP_017109528.1 or WP_102300145.1 or WP_102294884.1. Included by getKEGGModelForOrganism (using HMMs)
- NADP+ + Testosterone ⇌ NADPH + H+ + Androstenedione in the unknownCompartment1. testosterone:NADP+ 17-oxidoreductase, encoded by WP_029223568.1 or WP_017109528.1 or WP_102300145.1 or WP_102294884.1. Included by getKEGGModelForOrganism (using HMMs)
- Oxygen + 2 H+ + 2 Reduced ferredoxin + Androsta-1,4-diene-3,17-dione ⇌ H2O + 2 Oxidized ferredoxin + 9alpha-Hydroxyandrosta-1,4-diene-3,17-dione in the unknownCompartment1. androsta-1,4-diene-3,17-dione,[reduced ferredoxin]:oxygen oxidoreductase (9alpha-hydroxylating), encoded by WP_102296463.1 or WP_102300377.1. Included by getKEGGModelForOrganism (using HMMs)
- H2O + 3-Hydroxy-5,9,17-trioxo-4,5:9,10-disecoandrosta-1(10),2-dien-4-oate ⇌ 3-[(3aS,4S,7aS)-7a-Methyl-1,5-dioxo-octahydro-1H-inden-4-yl]propanoate + (2Z,4Z)-2-Hydroxyhexa-2,4-dienoate in the unknownCompartment1. 4,5:9,10-diseco-3-hydroxy-5,9,17-trioxoandrosta-1(10),2-diene-4-oate hydrolase ( (2Z,4Z)-2-hydroxyhexa-2,4-dienoate-forming), encoded by WP_102298401.1. Included by getKEGGModelForOrganism (using HMMs)
- ATP + CoA + 3-[(3aS,4S,7aS)-7a-Methyl-1,5-dioxo-octahydro-1H-inden-4-yl]propanoate ⇌ Diphosphate + AMP + 3-[(3aS,4S,7aS)-7a-Methyl-1,5-dioxo-octahydro-1H-inden-4-yl]propanoyl-CoA in the unknownCompartment1. 3-[(3aS,4S,7aS)-7a-methyl-1,5-dioxo-octahydro-1H-inden-4-yl]propanoate:CoA ligase (AMP-forming), encoded by WP_102298739.1. Included by getKEGGModelForOrganism (using HMMs)
- NAD+ + Epiandrosterone ⇌ NADH + H+ + 5alpha-Androstane-3,17-dione in the unknownCompartment1. epiandrosterone:NAD+ oxidoreductase, encoded by WP_029223568.1 or WP_017109528.1 or WP_102300145.1 or WP_102294884.1. Included by getKEGGModelForOrganism (using HMMs)
- NAD+ + Dehydroepiandrosterone ⇌ NADH + H+ + 5-Androstene-3,17-dione in the unknownCompartment1. dehydroepiandrosterone:NAD+ oxidoreductase, encoded by WP_029223568.1 or WP_017109528.1 or WP_102300145.1 or WP_102294884.1. Included by getKEGGModelForOrganism (using HMMs)

Subsystem: Steroid degradation